One subsystem of Carnobacterium_maltaromaticum_A35_bc79__testmultiplegenomes.RAST.fbamodel (TheMEMOLab/SalmonMicrobialGenomeAtlas_SMGA), a genome-scale metabolic model of Carnobacterium maltaromaticum: 13 reactions and 15 genes.
The model file names no subsystems; reactions are grouped by the subsystem or pathway that their identifiers have in BiGG, VMH, KEGG or MetaCyc, so a group may be only a fragment of its pathway.

reaction | equation | compartment | EC | gene rule | PMID
Acetyl-L,L-diaminopimelate aminotransferase | 2-Oxoglutarate + N-acetyl-LL-2,6-diaminopimelate <=> L-Glutamate + L-2-Acetamido-6-oxopimelate | cytosol_0 | 2.6.1.- | Carnobacterium_maltaromaticum_A35_bc79__testmultiplegenomes.RAST.CDS.2742 or Carnobacterium_maltaromaticum_A35_bc79__testmultiplegenomes.RAST.CDS.2743 or Carnobacterium_maltaromaticum_A35_bc79__testmultiplegenomes.RAST.CDS.2741 | -
N6-Acetyl-LL-2,6-diaminoheptanedioate amidohydrolase | H2O + N-acetyl-LL-2,6-diaminopimelate <=> Acetate + LL-2,6-Diaminopimelate | cytosol_0 | 3.5.1.47 | Carnobacterium_maltaromaticum_A35_bc79__testmultiplegenomes.RAST.CDS.2586 | -
LL-2,6-Diaminoheptanedioate 2-epimerase | LL-2,6-Diaminopimelate <=> meso-2,6-Diaminopimelate | cytosol_0 | 5.1.1.7 | Carnobacterium_maltaromaticum_A35_bc79__testmultiplegenomes.RAST.CDS.1440 | -
UDP N acetylmuramoyl L alanyl D glutamate L meso 2 6 diaminoheptanedioate gamma ligase ADP forming | ATP + meso-2,6-Diaminopimelate + UDP-N-acetylmuramoyl-L-alanyl-D-glutamate => ADP + Phosphate + H+ + UDP-N-acetylmuramoyl-L-alanyl-D-gamma-glutamyl-meso-2-6-diaminopimelate | cytosol_0 | 6.3.2.13 | Carnobacterium_maltaromaticum_A35_bc79__testmultiplegenomes.RAST.CDS.247 or Carnobacterium_maltaromaticum_A35_bc79__testmultiplegenomes.RAST.CDS.1420 | -
UDP N acetylmuramoyl L alanyl D glutamyl meso 2 6 diaminoheptanedioate D alanyl D alanine ligaseADP forming | ATP + Ala-Ala + UDP-N-acetylmuramoyl-L-alanyl-D-gamma-glutamyl-meso-2-6-diaminopimelate => ADP + Phosphate + H+ + UDP-N-acetylmuramoyl-L-alanyl-D-glutamyl-6-carboxy-L-lysyl-D-alanyl- D-alanine | cytosol_0 | 6.3.2.10, 6.3.2.15 | Carnobacterium_maltaromaticum_A35_bc79__testmultiplegenomes.RAST.CDS.731 | -
meso 2 6 diaminoheptanedioate carboxy lyase L lysine forming | H+ + meso-2,6-Diaminopimelate => CO2 + L-Lysine | cytosol_0 | 4.1.1.20 | Carnobacterium_maltaromaticum_A35_bc79__testmultiplegenomes.RAST.CDS.1816 | -
N-Succinyl-LL-2,6-diaminoheptanedioate amidohydrolase | H2O + N-Succinyl-L-2,6-diaminopimelate <=> Succinate + LL-2,6-Diaminopimelate | cytosol_0 | 3.5.1.18 | Carnobacterium_maltaromaticum_A35_bc79__testmultiplegenomes.RAST.CDS.1305 or Carnobacterium_maltaromaticum_A35_bc79__testmultiplegenomes.RAST.CDS.558 or Carnobacterium_maltaromaticum_A35_bc79__testmultiplegenomes.RAST.CDS.3315 | -
rxn03012 | L-2-Amino-6-oxopimelate => H2O + H+ + tetrahydrodipicolinate | cytosol_0 | 3.5.99.- | unknown gene | -
Acetyl-CoA:L-2,3,4,5-tetrahydrodipicolinate N2-acetyltransferase | H2O + Acetyl-CoA + tetrahydrodipicolinate => CoA + L-2-Acetamido-6-oxopimelate | cytosol_0 | 2.3.1.89 | Carnobacterium_maltaromaticum_A35_bc79__testmultiplegenomes.RAST.CDS.2588 | -
2,3,4,5-Tetrahydrodipicolinate:NADP+ oxidoreductase | NADP + tetrahydrodipicolinate <=> NADPH + H+ + Dihydrodipicolinate | cytosol_0 | 1.3.1.26 | Carnobacterium_maltaromaticum_A35_bc79__testmultiplegenomes.RAST.CDS.1841 | -
2,3,4,5-tetrahydrodipicolinate:NADP+ 4-oxidoreductase | H2O + NADP + tetrahydrodipicolinate <=> NADPH + H+ + (2S,4S)-4-Hydroxy-2,3,4,5-tetrahydrodipicolinate | cytosol_0 | - | Carnobacterium_maltaromaticum_A35_bc79__testmultiplegenomes.RAST.CDS.1841 | -
L-aspartate-4-semialdehyde hydro-lyase [adding pyruvate and cyclizing; (2S,4S)-4-hydroxy-2,3,4,5-tetrahydrodipicolinate-forming] | Pyruvate + L-Aspartate4-semialdehyde <=> H2O + H+ + (2S,4S)-4-Hydroxy-2,3,4,5-tetrahydrodipicolinate | cytosol_0 | 4.3.3.7 | Carnobacterium_maltaromaticum_A35_bc79__testmultiplegenomes.RAST.CDS.1683 | -
2,3,4,5-tetrahydrodipicolinate:NAD+ 4-oxidoreductase | H2O + NAD + tetrahydrodipicolinate <=> NADH + H+ + (2S,4S)-4-Hydroxy-2,3,4,5-tetrahydrodipicolinate | cytosol_0 | 1.17.1.8 | Carnobacterium_maltaromaticum_A35_bc79__testmultiplegenomes.RAST.CDS.1841 | -

Genes: Carnobacterium_maltaromaticum_A35_bc79__testmultiplegenomes.RAST.CDS.2742, Carnobacterium_maltaromaticum_A35_bc79__testmultiplegenomes.RAST.CDS.2743, Carnobacterium_maltaromaticum_A35_bc79__testmultiplegenomes.RAST.CDS.2741, Carnobacterium_maltaromaticum_A35_bc79__testmultiplegenomes.RAST.CDS.2588, Carnobacterium_maltaromaticum_A35_bc79__testmultiplegenomes.RAST.CDS.1440, Carnobacterium_maltaromaticum_A35_bc79__testmultiplegenomes.RAST.CDS.2586, Carnobacterium_maltaromaticum_A35_bc79__testmultiplegenomes.RAST.CDS.247, Carnobacterium_maltaromaticum_A35_bc79__testmultiplegenomes.RAST.CDS.1420, Carnobacterium_maltaromaticum_A35_bc79__testmultiplegenomes.RAST.CDS.1816, Carnobacterium_maltaromaticum_A35_bc79__testmultiplegenomes.RAST.CDS.731, Carnobacterium_maltaromaticum_A35_bc79__testmultiplegenomes.RAST.CDS.1841, Carnobacterium_maltaromaticum_A35_bc79__testmultiplegenomes.RAST.CDS.1305, Carnobacterium_maltaromaticum_A35_bc79__testmultiplegenomes.RAST.CDS.558, Carnobacterium_maltaromaticum_A35_bc79__testmultiplegenomes.RAST.CDS.3315, Carnobacterium_maltaromaticum_A35_bc79__testmultiplegenomes.RAST.CDS.1683

Subsystem: Lysine biosynthesis